A KEGG organism pathway
Organism: Magallana gigas (Pacific oyster) (Eukaryotes > Animals > other Protostomes > Mollusks) (part 2 of 11)
Derived from the reference map by orthology, which does not show that the pathway is active here.

Reaction sequence 5
10) (S)-Malate <=> Oxaloacetate. (S)-Malate + NAD+ <=> Oxaloacetate + NADH + H+ (R00342, EC 1.1.1.37). Catalysed by malate dehydrogenase: 105343888; malate dehydrogenase: 105333137.

Reaction sequence 6
1) beta-D-Glucose 6-phosphate <=> D-Glucono-1,5-lactone 6-phosphate. beta-D-Glucose 6-phosphate + NADP+ <=> D-Glucono-1,5-lactone 6-phosphate + NADPH + H+ (R02736, EC 1.1.1.363, 1.1.1.49). Catalysed by glucose-6-phosphate 1-dehydrogenase: G6pd (105317286); hexose-6-phosphate dehydrogenase: 105340439. Alternatively: beta-D-Glucose 6-phosphate + NAD+ <=> D-Glucono-1,5-lactone 6-phosphate + NADH + H+ (R10907, EC 1.1.1.363). Catalysed by glucose-6-phosphate 1-dehydrogenase: G6pd.
2) D-Glucono-1,5-lactone 6-phosphate <=> 6-Phospho-D-gluconate. D-Glucono-1,5-lactone 6-phosphate + H2O <=> 6-Phospho-D-gluconate (R02035, EC 3.1.1.31). Catalysed by 6-phosphogluconolactonase: 105320092; hexose-6-phosphate dehydrogenase: 105340439.
3) 6-Phospho-D-gluconate <=> D-Ribulose 5-phosphate. 6-Phospho-D-gluconate + NADP+ <=> D-Ribulose 5-phosphate + CO2 + NADPH + H+ (R01528, EC 1.1.1.44). Catalysed by 6-phosphogluconate dehydrogenase: 105345317. Alternatively: 6-Phospho-D-gluconate + NAD+ <=> D-Ribulose 5-phosphate + CO2 + NADH + H+ (R10221, EC 1.1.1.343). Catalysed by 6-phosphogluconate dehydrogenase: 105345317.
4) D-Ribulose 5-phosphate <=> D-Xylulose 5-phosphate (R01529, EC 5.1.3.1). Catalysed by ribulose-phosphate 3-epimerase: 105331731.
5) From the product of step 3: D-Ribulose 5-phosphate <=> D-Ribose 5-phosphate. D-Ribose 5-phosphate <=> D-Ribulose 5-phosphate (R01056, EC 5.3.1.6). Catalysed by ribose 5-phosphate isomerase A: 105334367.
6) D-Ribose 5-phosphate + D-Xylulose 5-phosphate <=> Sedoheptulose 7-phosphate + D-Glyceraldehyde 3-phosphate. Sedoheptulose 7-phosphate + D-Glyceraldehyde 3-phosphate <=> D-Ribose 5-phosphate + D-Xylulose 5-phosphate (R01641, EC 2.2.1.1). Catalysed by transketolase: 105328534.
7) Sedoheptulose 7-phosphate + D-Glyceraldehyde 3-phosphate <=> D-Erythrose 4-phosphate + D-Fructose 6-phosphate (R08575, EC 2.2.1.2). Catalysed by transaldolase: 105335180.
8) D-Erythrose 4-phosphate + D-Xylulose 5-phosphate <=> D-Fructose 6-phosphate + D-Glyceraldehyde 3-phosphate. D-Fructose 6-phosphate + D-Glyceraldehyde 3-phosphate <=> D-Erythrose 4-phosphate + D-Xylulose 5-phosphate (R01067, EC 2.2.1.1). Catalysed by transketolase: 105328534.
9) D-Fructose 6-phosphate <=> alpha-D-Glucose 6-phosphate. alpha-D-Glucose 6-phosphate <=> D-Fructose 6-phosphate (R13199, EC 5.3.1.9). Catalysed by glucose-6-phosphate isomerase: 105332291, 136269563.
10) alpha-D-Glucose 6-phosphate <=> beta-D-Glucose 6-phosphate (R02739, EC 5.1.3.15, 5.3.1.9). Catalysed by glucose-6-phosphate 1-epimerase: 105336761; glucose-6-phosphate isomerase: 105332291, 136269563.

Reaction sequence 7
1) alpha-D-Glucose <=> alpha-D-Glucose 6-phosphate. ATP + alpha-D-Glucose <=> ADP + alpha-D-Glucose 6-phosphate (R01786, EC 2.7.1.1). Catalysed by hexokinase: 105317783, 105330845, 105346675. Alternatively: alpha-D-Glucose + ADP <=> alpha-D-Glucose 6-phosphate + AMP (R09085, EC 2.7.1.147). Catalysed by ADP-dependent glucokinase: 105325828, 105345955.
2) alpha-D-Glucose 6-phosphate <=> D-Fructose 6-phosphate. Reaction R13199 (105332291, 136269563), as in step 9 of reaction sequence 6.
3) D-Fructose 6-phosphate <=> D-Fructose 1,6-bisphosphate. ATP + D-Fructose 6-phosphate <=> ADP + D-Fructose 1,6-bisphosphate (R00756, EC 2.7.1.11). Catalysed by 6-phosphofructokinase 1: 105330927.
4) D-Fructose 1,6-bisphosphate <=> Glycerone phosphate + D-Glyceraldehyde 3-phosphate (R01068, EC 4.1.2.13). Catalysed by fructose-bisphosphate aldolase, class I: 105335896, 105338126.
5) Glycerone phosphate <=> D-Glyceraldehyde 3-phosphate. D-Glyceraldehyde 3-phosphate <=> Glycerone phosphate (R01015, EC 5.3.1.1). Catalysed by triosephosphate isomerase (TIM): 105347662.
6) D-Glyceraldehyde 3-phosphate <=> 3-Phospho-D-glyceroyl phosphate. D-Glyceraldehyde 3-phosphate + Orthophosphate + NAD+ <=> 3-Phospho-D-glyceroyl phosphate + NADH + H+ (R01061, EC 1.2.1.12). Catalysed by glyceraldehyde 3-phosphate dehydrogenase (phosphorylating): 105340512.
7) 3-Phospho-D-glyceroyl phosphate <=> 3-Phospho-D-glycerate. ATP + 3-Phospho-D-glycerate <=> ADP + 3-Phospho-D-glyceroyl phosphate (R01512, EC 2.7.2.3). Catalysed by phosphoglycerate kinase: 105322313.
8) 3-Phospho-D-glycerate <=> 2-Phospho-D-glycerate. 2-Phospho-D-glycerate <=> 3-Phospho-D-glycerate (R01518, EC 5.4.2.11). Catalysed by 2,3-bisphosphoglycerate-dependent phosphoglycerate mutase: 105347640.
9) 2-Phospho-D-glycerate <=> Phosphoenolpyruvate. 2-Phospho-D-glycerate <=> Phosphoenolpyruvate + H2O (R00658, EC 4.2.1.11). Catalysed by enolase 1/2/3: 105334471; enolase 4: 105323703.
10) Phosphoenolpyruvate <=> Pyruvate. ATP + Pyruvate <=> ADP + Phosphoenolpyruvate (R00200, EC 2.7.1.40). Catalysed by pyruvate kinase: 105330868, 105335442.

Reaction sequence 8
1) Dolichyl phosphate D-mannose + [Protein]-L-serine <=> (Man)1 (Ser/Thr)1. Dolichyl phosphate D-mannose + [Protein]-L-serine <=> Dolichyl phosphate + G13027 (R07620, EC 2.4.1.109). Catalysed by dolichyl-phosphate-mannose-protein mannosyltransferase: 105320843, 105330841.
2) (Man)1 (Ser/Thr)1 <=> (GlcNAc)1 (Man)1 (Ser/Thr)1. UDP-N-acetyl-D-glucosamine + G13027 <=> UDP + G13087 (R11407, EC 2.4.1.312). Catalysed by protein O-mannose beta-1,4-N-acetylglucosaminyltransferase: 105322469.
3) (GlcNAc)1 (Man)1 (Ser/Thr)1 <=> O-mannose core M3. G13087 + UDP-N-acetyl-D-galactosamine <=> O-mannose core M3 + UDP (R12292, EC 2.4.1.313). Catalysed by beta-1,3-N-acetylgalactosaminyltransferase 2: 105332774.
4) O-mannose core M3 <=> Phospho-core M3. O-mannose core M3 + ATP <=> Phospho-core M3 + ADP (R12293, EC 2.7.1.183). Catalysed by glycoprotein-mannosyl O6-kinase: 105333495, 105333837, 105333838, 105343841, 117690447.
5) New starting compound: CTP + D-Ribitol 5-phosphate <=> CDP-ribitol. CTP + D-Ribitol 5-phosphate <=> Diphosphate + CDP-ribitol (R02921, EC 2.7.7.40). Catalysed by D-ribitol-5-phosphate cytidylyltransferase: 105337338.
6) CDP-ribitol + Phospho-core M3 <=> (GalNAc)1 (GlcNAc)1 (Man)1 (Rib-ol)1 (P)2 (Ser/Thr)1. Phospho-core M3 + CDP-ribitol <=> G13093 + CMP (R12294, EC 2.7.8.-). Catalysed by fukutin: 105321603.
7) (GalNAc)1 (GlcNAc)1 (Man)1 (Rib-ol)1 (P)2 (Ser/Thr)1 <=> (GalNAc)1 (GlcNAc)1 (Man)1 (Rib-ol)2 (P)3 (Ser/Thr)1. G13093 + CDP-ribitol <=> G13094 + CMP (R12295, EC 2.7.8.-). Catalysed by fukutin-related protein: 105336764.
8) (GalNAc)1 (GlcNAc)1 (Man)1 (Rib-ol)2 (P)3 (Ser/Thr)1 <=> (GalNAc)1 (GlcNAc)1 (Man)1 (Rib-ol)2 (Xyl)1 (P)3 (Ser/Thr)1. UDP-D-xylose + G13094 <=> UDP + G13095 (R12244, EC 2.4.2.61). Catalysed by alpha-dystroglycan beta1,4-xylosyltransferase: 105323570.
9) (GalNAc)1 (GlcNAc)1 (Man)1 (Rib-ol)2 (Xyl)1 (P)3 (Ser/Thr)1 <=> (GalNAc)1 (GlcA)1 (GlcNAc)1 (Man)1 (Rib-ol)2 (Xyl)1 (P)3 (Ser/Thr)1. G13095 + UDP-D-glucuronate <=> G13096 + UDP (R12296, EC 2.4.1.-). Catalysed by beta-1,4-glucuronyltransferase 1: 105329187.
10) (GalNAc)1 (GlcA)1 (GlcNAc)1 (Man)1 (Rib-ol)2 (Xyl)1 (P)3 (Ser/Thr)1 <=> (GalNAc)1 (GlcA)1 (GlcNAc)1 (Man)1 (Rib-ol)2 (Xyl)2 (P)3 (Ser/Thr)1. G13096 + UDP-D-xylose <=> G13097 + UDP (R12297, EC 2.4.2.-). Catalysed by glycosyltransferase-like protein LARGE: 105325011.
11) (GalNAc)1 (GlcA)1 (GlcNAc)1 (Man)1 (Rib-ol)2 (Xyl)2 (P)3 (Ser/Thr)1 <=> (GalNAc)1 (GlcA)2 (GlcNAc)1 (Man)1 (Rib-ol)2 (Xyl)2 (P)3 (Ser/Thr)1. G13097 + UDP-D-glucuronate <=> G13098 + UDP (R12298, EC 2.4.1.-). Catalysed by glycosyltransferase-like protein LARGE: 105325011.

Reaction sequence 9 (genes listed for only part of it)
1) 5-Phospho-alpha-D-ribose 1-diphosphate + L-Glutamine <=> 5-Phosphoribosylamine. 5-Phosphoribosylamine + Diphosphate + L-Glutamate <=> L-Glutamine + 5-Phospho-alpha-D-ribose 1-diphosphate + H2O (R01072, EC 2.4.2.14). Catalysed by amidophosphoribosyltransferase: 105333393.
2) 5-Phosphoribosylamine <=> 5'-Phosphoribosylglycinamide. ATP + 5-Phosphoribosylamine + Glycine <=> ADP + Orthophosphate + 5'-Phosphoribosylglycinamide (R04144, EC 6.3.4.13). Catalysed by phosphoribosylamine--glycine ligase / phosphoribosylglycinamide formyltransferase / phosphoribosylformylglycinamidine cyclo-ligase: 105346659.
3) 5'-Phosphoribosylglycinamide <=> 5'-Phosphoribosyl-N-formylglycinamide. 10-Formyltetrahydrofolate + 5'-Phosphoribosylglycinamide <=> Tetrahydrofolate + 5'-Phosphoribosyl-N-formylglycinamide (R04325, EC 2.1.2.2). Catalysed by phosphoribosylamine--glycine ligase / phosphoribosylglycinamide formyltransferase / phosphoribosylformylglycinamidine cyclo-ligase: 105346659.
4) 5'-Phosphoribosyl-N-formylglycinamide <=> 2-(Formamido)-N1-(5'-phosphoribosyl)acetamidine. ATP + 5'-Phosphoribosyl-N-formylglycinamide + L-Glutamine + H2O <=> ADP + Orthophosphate + 2-(Formamido)-N1-(5'-phosphoribosyl)acetamidine + L-Glutamate (R04463, EC 6.3.5.3). Catalysed by phosphoribosylformylglycinamidine synthase: 105346301.
5) 2-(Formamido)-N1-(5'-phosphoribosyl)acetamidine <=> Aminoimidazole ribotide. ATP + 2-(Formamido)-N1-(5'-phosphoribosyl)acetamidine <=> ADP + Orthophosphate + Aminoimidazole ribotide (R04208, EC 6.3.3.1). Catalysed by phosphoribosylamine--glycine ligase / phosphoribosylglycinamide formyltransferase / phosphoribosylformylglycinamidine cyclo-ligase: 105346659.
6) Aminoimidazole ribotide <=> 5-Carboxyamino-1-(5-phospho-D-ribosyl)imidazole. Reaction R07404. No gene is listed for this step.
7) 5-Carboxyamino-1-(5-phospho-D-ribosyl)imidazole <=> 1-(5-Phospho-D-ribosyl)-5-amino-4-imidazolecarboxylate. Reaction R07405. No gene is listed for this step.
* Alternative to steps 6-7: Aminoimidazole ribotide <=> 1-(5-Phospho-D-ribosyl)-5-amino-4-imidazolecarboxylate. 1-(5-Phospho-D-ribosyl)-5-amino-4-imidazolecarboxylate <=> Aminoimidazole ribotide + CO2 (R04209, EC 4.1.1.21). Catalysed by phosphoribosylaminoimidazole carboxylase / phosphoribosylaminoimidazole-succinocarboxamide synthase: 105333392.
8) 1-(5-Phospho-D-ribosyl)-5-amino-4-imidazolecarboxylate <=> 1-(5'-Phosphoribosyl)-5-amino-4-(N-succinocarboxamide)-imidazole. ATP + 1-(5-Phospho-D-ribosyl)-5-amino-4-imidazolecarboxylate + L-Aspartate <=> ADP + Orthophosphate + 1-(5'-Phosphoribosyl)-5-amino-4-(N-succinocarboxamide)-imidazole (R04591, EC 6.3.2.6). Catalysed by phosphoribosylaminoimidazole carboxylase / phosphoribosylaminoimidazole-succinocarboxamide synthase: 105333392.
9) 1-(5'-Phosphoribosyl)-5-amino-4-(N-succinocarboxamide)-imidazole <=> 1-(5'-Phosphoribosyl)-5-amino-4-imidazolecarboxamide. 1-(5'-Phosphoribosyl)-5-amino-4-(N-succinocarboxamide)-imidazole <=> Fumarate + 1-(5'-Phosphoribosyl)-5-amino-4-imidazolecarboxamide (R04559, EC 4.3.2.2). Catalysed by adenylosuccinate lyase: 105324978.
10) 1-(5'-Phosphoribosyl)-5-amino-4-imidazolecarboxamide <=> 1-(5'-Phosphoribosyl)-5-formamido-4-imidazolecarboxamide. 10-Formyltetrahydrofolate + 1-(5'-Phosphoribosyl)-5-amino-4-imidazolecarboxamide <=> Tetrahydrofolate + 1-(5'-Phosphoribosyl)-5-formamido-4-imidazolecarboxamide (R04560, EC 2.1.2.3). Catalysed by phosphoribosylaminoimidazolecarboxamide formyltransferase / IMP cyclohydrolase: 105346146, 117689741.
11) 1-(5'-Phosphoribosyl)-5-formamido-4-imidazolecarboxamide <=> IMP. IMP + H2O <=> 1-(5'-Phosphoribosyl)-5-formamido-4-imidazolecarboxamide (R01127, EC 3.5.4.10). Catalysed by phosphoribosylaminoimidazolecarboxamide formyltransferase / IMP cyclohydrolase: 105346146, 117689741.

Reaction sequence 10
1) L-Lysine <=> N6-(L-1,3-Dicarboxypropyl)-L-lysine. N6-(L-1,3-Dicarboxypropyl)-L-lysine + NADP+ + H2O <=> L-Lysine + 2-Oxoglutarate + NADPH + H+ (R00716, EC 1.5.1.8). Catalysed by alpha-aminoadipic semialdehyde synthase: 105322594.
2) N6-(L-1,3-Dicarboxypropyl)-L-lysine <=> L-2-Aminoadipate 6-semialdehyde. N6-(L-1,3-Dicarboxypropyl)-L-lysine + NAD+ + H2O <=> L-Glutamate + L-2-Aminoadipate 6-semialdehyde + NADH + H+ (R02313, EC 1.5.1.9). Catalysed by alpha-aminoadipic semialdehyde synthase: 105322594.
3) L-2-Aminoadipate 6-semialdehyde <=> L-2-Aminoadipate. L-2-Aminoadipate 6-semialdehyde + NAD+ + H2O <=> L-2-Aminoadipate + NADH + H+ (R03102, EC 1.2.1.31). Catalysed by aldehyde dehydrogenase family 7 member A1: 105327683. Alternatively: L-2-Aminoadipate 6-semialdehyde + NADP+ + H2O <=> L-2-Aminoadipate + NADPH + H+ (R03103, EC 1.2.1.31). Catalysed by aldehyde dehydrogenase family 7 member A1: 105327683.
4) L-2-Aminoadipate <=> 2-Oxoadipate. L-2-Aminoadipate + 2-Oxoglutarate <=> 2-Oxoadipate + L-Glutamate (R01939, EC 2.6.1.39). Catalysed by kynurenine/2-aminoadipate aminotransferase: 105325199.
5) 2-Oxoadipate + Enzyme N6-(lipoyl)lysine => [Dihydrolipoyllysine-residue succinyltransferase] S-glutaryldihydrolipoyllysine. 2-Oxoadipate + Enzyme N6-(lipoyl)lysine <=> [Dihydrolipoyllysine-residue succinyltransferase] S-glutaryldihydrolipoyllysine + CO2 (R01940, EC 1.2.4.-). Catalysed by 2-oxoadipate dehydrogenase E1 component: 105317940. Alternatively: 2-Oxoadipate + Thiamin diphosphate <=> 4-Carboxy-1-hydroxybutyryl-ThPP + CO2 (R13166, EC 1.2.4.-). Catalysed by 2-oxoadipate dehydrogenase E1 component: 105317940. Then: 4-Carboxy-1-hydroxybutyryl-ThPP + Enzyme N6-(lipoyl)lysine <=> [Dihydrolipoyllysine-residue succinyltransferase] S-glutaryldihydrolipoyllysine + Thiamin diphosphate (R13167, EC 1.2.4.-). Catalysed by 2-oxoadipate dehydrogenase E1 component: 105317940.
6) [Dihydrolipoyllysine-residue succinyltransferase] S-glutaryldihydrolipoyllysine => Glutaryl-CoA. Glutaryl-CoA + Enzyme N6-(dihydrolipoyl)lysine <=> CoA + [Dihydrolipoyllysine-residue succinyltransferase] S-glutaryldihydrolipoyllysine (R02571, EC 2.3.1.61). Catalysed by 2-oxoglutarate dehydrogenase E2 component (dihydrolipoamide succinyltransferase): 105345932.
* Alternative to steps 5-6: 2-Oxoadipate <=> Glutaryl-CoA. 2-Oxoadipate + CoA + NAD+ <=> Glutaryl-CoA + CO2 + NADH + H+ (R01933, EC 1.2.1.-). Catalysed by dihydrolipoyl dehydrogenase: 105339502; 2-oxoglutarate dehydrogenase E2 component (dihydrolipoamide succinyltransferase): 105345932; 2-oxoadipate dehydrogenase E1 component: 105317940.
7) New starting compound: Enzyme N6-(dihydrolipoyl)lysine <=> Enzyme N6-(lipoyl)lysine. Reaction R07618 (105339502), as in step 6 of reaction sequence 5.
8) From the product of step 6: Glutaryl-CoA <=> Crotonoyl-CoA. Glutaryl-CoA + Electron-transferring flavoprotein <=> Crotonoyl-CoA + Reduced electron-transferring flavoprotein + CO2 (R02488, EC 1.3.8.6). Catalysed by glutaryl-CoA dehydrogenase: 105321774.
9) Crotonoyl-CoA <=> (S)-3-Hydroxybutanoyl-CoA. Reaction R03026 (105341094, 105343896, 117683556, 105342066), as in step 26 of reaction sequence 2.
10) (S)-3-Hydroxybutanoyl-CoA <=> Acetoacetyl-CoA. Reaction R01975 (105348652, 105343896, 117683556), as in step 27 of reaction sequence 2.

Reaction sequence 11
1) L-Leucine <=> 4-Methyl-2-oxopentanoate. L-Leucine + 2-Oxoglutarate <=> 4-Methyl-2-oxopentanoate + L-Glutamate (R01090, EC 2.6.1.42). Catalysed by branched-chain amino acid aminotransferase: 105326858.
2) 4-Methyl-2-oxopentanoate + Enzyme N6-(lipoyl)lysine => [Dihydrolipoyllysine-residue (2-methylpropanoyl)transferase] S-(3-methylbutanoyl)dihydrolipoyllysine. 4-Methyl-2-oxopentanoate + Thiamin diphosphate <=> 3-Methyl-1-hydroxybutyl-ThPP + CO2 (R07601, EC 1.2.4.4). Catalysed by 2-oxoisovalerate dehydrogenase E1 component subunit alpha: 105326289; 2-oxoisovalerate dehydrogenase E1 component subunit beta: 105348639. Then: 3-Methyl-1-hydroxybutyl-ThPP + Enzyme N6-(lipoyl)lysine <=> [Dihydrolipoyllysine-residue (2-methylpropanoyl)transferase] S-(3-methylbutanoyl)dihydrolipoyllysine + Thiamin diphosphate (R07602, EC 1.2.4.4). Catalysed by 2-oxoisovalerate dehydrogenase E1 component subunit alpha: 105326289; 2-oxoisovalerate dehydrogenase E1 component subunit beta: 105348639.
3) [Dihydrolipoyllysine-residue (2-methylpropanoyl)transferase] S-(3-methylbutanoyl)dihydrolipoyllysine <=> 3-Methylbutanoyl-CoA + Enzyme N6-(dihydrolipoyl)lysine. 3-Methylbutanoyl-CoA + Enzyme N6-(dihydrolipoyl)lysine <=> CoA + [Dihydrolipoyllysine-residue (2-methylpropanoyl)transferase] S-(3-methylbutanoyl)dihydrolipoyllysine (R04097, EC 2.3.1.168). Catalysed by 2-oxoisovalerate dehydrogenase E2 component (dihydrolipoyl transacylase): 105318507.
4) Enzyme N6-(dihydrolipoyl)lysine <=> Enzyme N6-(lipoyl)lysine. Reaction R07618 (105339502), as in step 6 of reaction sequence 5.
5) From the product of step 3: 3-Methylbutanoyl-CoA <=> 3-Methylcrotonyl-CoA. 3-Methylbutanoyl-CoA + FAD <=> 3-Methylcrotonyl-CoA + FADH2 (R04095, EC 1.3.8.4, 1.3.8.7). Catalysed by acyl-CoA dehydrogenase: 105321895; isovaleryl-CoA dehydrogenase: 105338806.
6) 3-Methylcrotonyl-CoA <=> 3-Methylglutaconyl-CoA. ATP + 3-Methylcrotonyl-CoA + HCO3- <=> ADP + Orthophosphate + 3-Methylglutaconyl-CoA (R04138, EC 6.4.1.4). Catalysed by 3-methylcrotonyl-CoA carboxylase alpha subunit: 105345600; 3-methylcrotonyl-CoA carboxylase beta subunit: 105328096, 105337945.
7) 3-Methylglutaconyl-CoA <=> (S)-3-Hydroxy-3-methylglutaryl-CoA. (S)-3-Hydroxy-3-methylglutaryl-CoA <=> 3-Methylglutaconyl-CoA + H2O (R02085, EC 4.2.1.18). Catalysed by methylglutaconyl-CoA hydratase: 105319285.
8) (S)-3-Hydroxy-3-methylglutaryl-CoA <=> Acetoacetate. (S)-3-Hydroxy-3-methylglutaryl-CoA <=> Acetyl-CoA + Acetoacetate (R01360, EC 4.1.3.4). Catalysed by hydroxymethylglutaryl-CoA lyase: 105327779.

Reaction sequence 12
1) Oxaloacetate <=> Phosphoenolpyruvate. GTP + Oxaloacetate <=> GDP + Phosphoenolpyruvate + CO2 (R00431, EC 4.1.1.32). Catalysed by phosphoenolpyruvate carboxykinase (GTP): 105326051, Pepck (105326107). Alternatively: ITP + Oxaloacetate <=> IDP + Phosphoenolpyruvate + CO2 (R00726, EC 4.1.1.32). Catalysed by phosphoenolpyruvate carboxykinase (GTP): 105326051, Pepck.
2) Phosphoenolpyruvate <=> 2-Phospho-D-glycerate. Reaction R00658 (105334471, 105323703), as in step 9 of reaction sequence 7.
3) 2-Phospho-D-glycerate <=> 3-Phospho-D-glycerate. Reaction R01518 (105347640), as in step 8 of reaction sequence 7.
4) 3-Phospho-D-glycerate <=> 3-Phospho-D-glyceroyl phosphate. Reaction R01512 (105322313), as in step 7 of reaction sequence 7.
5) 3-Phospho-D-glyceroyl phosphate <=> D-Glyceraldehyde 3-phosphate. Reaction R01061 (105340512), as in step 6 of reaction sequence 7.
6) D-Glyceraldehyde 3-phosphate <=> Glycerone phosphate. Reaction R01015 (105347662), as in step 5 of reaction sequence 7.
7) Glycerone phosphate + D-Glyceraldehyde 3-phosphate <=> D-Fructose 1,6-bisphosphate. Reaction R01068 (105335896, 105338126), as in step 4 of reaction sequence 7.
8) D-Fructose 1,6-bisphosphate <=> D-Fructose 6-phosphate. D-Fructose 1,6-bisphosphate + H2O <=> D-Fructose 6-phosphate + Orthophosphate (R00762, EC 3.1.3.11). Catalysed by fructose-1,6-bisphosphatase I: 105322747.

Reaction sequence 13
1) AMP <=> IMP. AMP + H2O <=> IMP + Ammonia (R00181, EC 3.5.4.6). Catalysed by AMP deaminase: 105326550.
2) IMP <=> Inosine. IMP + H2O <=> Inosine + Orthophosphate (R01126, EC 3.1.3.5). Catalysed by 5'-nucleotidase: 105325061, 105337745, 105338653, 105345957; 5'-nucleotidase: 105324749, 105343050, 105348905, 117692106, 136269780.
3) From the substrate of step 1: AMP <=> Adenosine. AMP + H2O <=> Adenosine + Orthophosphate (R00183, EC 3.1.3.5). Catalysed by 5'-nucleotidase: 105325061, 105337745, 105338653, 105345957; 5'-nucleotidase: 105324749, 105343050, 105348905, 117692106, 136269780.
4) Adenosine <=> Inosine. Adenosine + H2O <=> Inosine + Ammonia (R01560, EC 3.5.4.4). Catalysed by adenosine deaminase: 105325902, 105336152; purine-nucleoside/S-methyl-5'-thioadenosine phosphorylase / adenosine deaminase: 105319329; adenosine deaminase CECR1: 105334635, 105343616, 105348777.
5) Inosine <=> Hypoxanthine. Inosine + Orthophosphate <=> Hypoxanthine + alpha-D-Ribose 1-phosphate (R01863, EC 2.4.2.1). Catalysed by purine-nucleoside phosphorylase: 105321089, 105330190, 105335030; purine-nucleoside/S-methyl-5'-thioadenosine phosphorylase / adenosine deaminase: 105319329.
6) Hypoxanthine <=> Xanthine. Hypoxanthine + NAD+ + H2O <=> Xanthine + NADH + H+ (R01768, EC 1.17.1.4). Catalysed by xanthine dehydrogenase/oxidase: 105320492, 105320513, 105320852, 105322104, 105338956. Alternatively: Hypoxanthine + Oxygen + H2O <=> Xanthine + Hydrogen peroxide (R01769, EC 1.17.3.2). Catalysed by xanthine dehydrogenase/oxidase: 105320492, 105320513, 105320852, 105322104, 105338956.
7) Xanthine <=> Urate. Xanthine + NAD+ + H2O <=> Urate + NADH + H+ (R02103, EC 1.17.1.4). Catalysed by xanthine dehydrogenase/oxidase: 105320492, 105320513, 105320852, 105322104, 105338956. Alternatively: Xanthine + H2O + Oxygen <=> Urate + Hydrogen peroxide (R02107, EC 1.17.3.2). Catalysed by xanthine dehydrogenase/oxidase: 105320492, 105320513, 105320852, 105322104, 105338956.

Reaction sequence 14
1) ADP <=> dADP. dADP + Thioredoxin disulfide + H2O <=> Thioredoxin + ADP (R02017, EC 1.17.4.1). Catalysed by ribonucleoside-diphosphate reductase subunit M1: 105348744; ribonucleoside-diphosphate reductase subunit M2: 105336299.
2) dADP <=> dATP. ATP + dADP <=> ADP + dATP (R01137, EC 2.7.4.6). Catalysed by nucleoside-diphosphate kinase: 105341901, 105343795, 105346431, 117686725; adenylate/nucleoside-diphosphate kinase: 105318231.
3) New starting compound: GDP <=> dGDP. dGDP + Thioredoxin disulfide + H2O <=> GDP + Thioredoxin (R02019, EC 1.17.4.1). Catalysed by ribonucleoside-diphosphate reductase subunit M1: 105348744; ribonucleoside-diphosphate reductase subunit M2: 105336299.
4) dGDP <=> dGTP. ATP + dGDP <=> ADP + dGTP (R01857, EC 2.7.4.6). Catalysed by nucleoside-diphosphate kinase: 105341901, 105343795, 105346431, 117686725; adenylate/nucleoside-diphosphate kinase: 105318231.
5) New starting compound: CDP <=> dCDP. dCDP + Thioredoxin disulfide + H2O <=> Thioredoxin + CDP (R02024, EC 1.17.4.1). Catalysed by ribonucleoside-diphosphate reductase subunit M1: 105348744; ribonucleoside-diphosphate reductase subunit M2: 105336299.
6) dCDP <=> dCTP. ATP + dCDP <=> ADP + dCTP (R02326, EC 2.7.4.6). Catalysed by nucleoside-diphosphate kinase: 105341901, 105343795, 105346431, 117686725; adenylate/nucleoside-diphosphate kinase: 105318231.
7) New starting compound: UDP <=> dUDP. dUDP + Thioredoxin disulfide + H2O <=> Thioredoxin + UDP (R02018, EC 1.17.4.1). Catalysed by ribonucleoside-diphosphate reductase subunit M1: 105348744; ribonucleoside-diphosphate reductase subunit M2: 105336299.
8) dUDP <=> dUTP. ATP + dUDP <=> ADP + dUTP (R02331, EC 2.7.4.6). Catalysed by nucleoside-diphosphate kinase: 105341901, 105343795, 105346431, 117686725; adenylate/nucleoside-diphosphate kinase: 105318231.

Reaction sequence 15
1) (6Z,9Z,12Z,15Z,18Z,21Z)-Tetracosahexaenoyl-CoA => (2E,6Z,9Z,12Z,15Z,18Z,21Z)-Tetracosaheptaenoyl-CoA. (6Z,9Z,12Z,15Z,18Z,21Z)-Tetracosahexaenoyl-CoA + Oxygen <=> (2E,6Z,9Z,12Z,15Z,18Z,21Z)-Tetracosaheptaenoyl-CoA + Hydrogen peroxide (R07934, EC 1.3.3.6). Catalysed by acyl-CoA oxidase: 105319409, 105325279, 105330585, 105339789, 105346656.
2) (2E,6Z,9Z,12Z,15Z,18Z,21Z)-Tetracosaheptaenoyl-CoA => (3R,6Z,9Z,12Z,15Z,18Z,21Z)-3-Hydroxytetracosahexaenoyl-CoA. (3R,6Z,9Z,12Z,15Z,18Z,21Z)-3-Hydroxytetracosahexaenoyl-CoA <=> (2E,6Z,9Z,12Z,15Z,18Z,21Z)-Tetracosaheptaenoyl-CoA + H2O (R07935, EC 4.2.1.119). Catalysed by (3R)-3-hydroxyacyl-CoA dehydrogenase / 3a,7a,12a-trihydroxy-5b-cholest-24-enoyl-CoA hydratase / enoyl-CoA hydratase 2: 105326295.
3) (3R,6Z,9Z,12Z,15Z,18Z,21Z)-3-Hydroxytetracosahexaenoyl-CoA => (6Z,9Z,12Z,15Z,18Z,21Z)-3-Oxotetracosahexaenoyl-CoA. (3R,6Z,9Z,12Z,15Z,18Z,21Z)-3-Hydroxytetracosahexaenoyl-CoA + NAD+ <=> (6Z,9Z,12Z,15Z,18Z,21Z)-3-Oxotetracosahexaenoyl-CoA + NADH + H+ (R07936, EC 1.1.1.-). Catalysed by (3R)-3-hydroxyacyl-CoA dehydrogenase / 3a,7a,12a-trihydroxy-5b-cholest-24-enoyl-CoA hydratase / enoyl-CoA hydratase 2: 105326295.
4) (6Z,9Z,12Z,15Z,18Z,21Z)-3-Oxotetracosahexaenoyl-CoA => (4Z,7Z,10Z,13Z,16Z,19Z)-Docosahexaenoyl-CoA. (4Z,7Z,10Z,13Z,16Z,19Z)-Docosahexaenoyl-CoA + Acetyl-CoA <=> CoA + (6Z,9Z,12Z,15Z,18Z,21Z)-3-Oxotetracosahexaenoyl-CoA (R07937, EC 2.3.1.16, 2.3.1.176). Catalysed by acetyl-CoA acyltransferase 1: 105319875; sterol carrier protein 2: 105320624, 105339056.
5) New starting compound: (6Z,9Z,12Z,15Z,18Z)-Tetracosapentaenoyl-CoA => (2E,6Z,9Z,12Z,15Z,18Z)-Tetracosahexaenoyl-CoA. (6Z,9Z,12Z,15Z,18Z)-Tetracosapentaenoyl-CoA + Oxygen <=> (2E,6Z,9Z,12Z,15Z,18Z)-Tetracosahexaenoyl-CoA + Hydrogen peroxide (R07950, EC 1.3.3.6). Catalysed by acyl-CoA oxidase: 105319409, 105325279, 105330585, 105339789, 105346656.
6) (2E,6Z,9Z,12Z,15Z,18Z)-Tetracosahexaenoyl-CoA => (3R,6Z,9Z,12Z,15Z,18Z)-3-Hydroxytetracosapentaenoyl-CoA. (3R,6Z,9Z,12Z,15Z,18Z)-3-Hydroxytetracosapentaenoyl-CoA <=> (2E,6Z,9Z,12Z,15Z,18Z)-Tetracosahexaenoyl-CoA + H2O (R07951, EC 4.2.1.119). Catalysed by (3R)-3-hydroxyacyl-CoA dehydrogenase / 3a,7a,12a-trihydroxy-5b-cholest-24-enoyl-CoA hydratase / enoyl-CoA hydratase 2: 105326295.
7) (3R,6Z,9Z,12Z,15Z,18Z)-3-Hydroxytetracosapentaenoyl-CoA => (6Z,9Z,12Z,15Z,18Z)-3-Oxotetracosapentaenoyl-CoA. (3R,6Z,9Z,12Z,15Z,18Z)-3-Hydroxytetracosapentaenoyl-CoA + NAD+ <=> (6Z,9Z,12Z,15Z,18Z)-3-Oxotetracosapentaenoyl-CoA + NADH + H+ (R07952, EC 1.1.1.-). Catalysed by (3R)-3-hydroxyacyl-CoA dehydrogenase / 3a,7a,12a-trihydroxy-5b-cholest-24-enoyl-CoA hydratase / enoyl-CoA hydratase 2: 105326295.
8) (6Z,9Z,12Z,15Z,18Z)-3-Oxotetracosapentaenoyl-CoA => (4Z,7Z,10Z,13Z,16Z)-Docosapentaenoyl-CoA. (4Z,7Z,10Z,13Z,16Z)-Docosapentaenoyl-CoA + Acetyl-CoA <=> CoA + (6Z,9Z,12Z,15Z,18Z)-3-Oxotetracosapentaenoyl-CoA (R07953, EC 2.3.1.16, 2.3.1.176). Catalysed by acetyl-CoA acyltransferase 1: 105319875; sterol carrier protein 2: 105320624, 105339056.

Reaction sequence 16
1) Glycine <=> 5-Aminolevulinate. Succinyl-CoA + Glycine <=> 5-Aminolevulinate + CoA + CO2 (R00830, EC 2.3.1.37). Catalysed by 5-aminolevulinate synthase: 105330021.
2) 5-Aminolevulinate <=> Porphobilinogen. 2 5-Aminolevulinate <=> Porphobilinogen + 2 H2O (R00036, EC 4.2.1.24). Catalysed by porphobilinogen synthase: 105330983.
3) Porphobilinogen <=> Hydroxymethylbilane. 4 Porphobilinogen + H2O <=> Hydroxymethylbilane + 4 Ammonia (R00084, EC 2.5.1.61). Catalysed by hydroxymethylbilane synthase: 105326792, 105340121.
4) Hydroxymethylbilane <=> Uroporphyrinogen III. Hydroxymethylbilane <=> Uroporphyrinogen III + H2O (R03165, EC 4.2.1.75). Catalysed by uroporphyrinogen-III synthase: 105336067.
5) Uroporphyrinogen III <=> Coproporphyrinogen III. Uroporphyrinogen III <=> Coproporphyrinogen III + 4 CO2 (R03197, EC 4.1.1.37). Catalysed by uroporphyrinogen decarboxylase: 105347428.
6) Coproporphyrinogen III <=> Protoporphyrinogen IX. Coproporphyrinogen III + Oxygen <=> Protoporphyrinogen IX + 2 CO2 + 2 H2O (R03220, EC 1.3.3.3). Catalysed by coproporphyrinogen III oxidase: 105321998.
7) Protoporphyrinogen IX <=> Protoporphyrin. Protoporphyrinogen IX + 3 Oxygen <=> Protoporphyrin + 3 Hydrogen peroxide (R03222, EC 1.3.3.4). Catalysed by protoporphyrinogen/coproporphyrinogen III oxidase: 105327313.
8) Protoporphyrin <=> Heme. Protoporphyrin + Fe2+ <=> Heme + 2 H+ (R00310, EC 4.98.1.1). Catalysed by protoporphyrin/coproporphyrin ferrochelatase: 105329689, 117687564.

Reaction sequence 17
1) L-Tryptophan <=> L-Formylkynurenine. L-Tryptophan + Oxygen <=> L-Formylkynurenine (R00678, EC 1.13.11.11, 1.13.11.52). Catalysed by tryptophan 2,3-dioxygenase: 105317582, 105327142, 117680482, 117690682; indoleamine 2,3-dioxygenase: 105346105.
2) L-Formylkynurenine <=> L-Kynurenine. L-Formylkynurenine + H2O <=> Formate + L-Kynurenine (R01959, EC 3.5.1.9). Catalysed by arylformamidase: 105336362.
3) L-Kynurenine <=> 3-Hydroxy-L-kynurenine. L-Kynurenine + Oxygen + NADPH + H+ <=> 3-Hydroxy-L-kynurenine + NADP+ + H2O (R01960, EC 1.14.13.9). Catalysed by kynurenine 3-monooxygenase: 105326901, 105346010.
4) 3-Hydroxy-L-kynurenine <=> 3-Hydroxyanthranilate. 3-Hydroxy-L-kynurenine + H2O <=> 3-Hydroxyanthranilate + L-Alanine (R02668, EC 3.7.1.3). Catalysed by kynureninase: 105325807.
5) 3-Hydroxyanthranilate <=> 2-Amino-3-carboxymuconate semialdehyde. 3-Hydroxyanthranilate + Oxygen <=> 2-Amino-3-carboxymuconate semialdehyde (R02665, EC 1.13.11.6). Catalysed by 3-hydroxyanthranilate 3,4-dioxygenase: 105319341.
6) 2-Amino-3-carboxymuconate semialdehyde <=> Quinolinate. Quinolinate + H2O <=> 2-Amino-3-carboxymuconate semialdehyde (R04293). Non-enzymatic.
7) Quinolinate <=> Nicotinate D-ribonucleotide. Nicotinate D-ribonucleotide + Diphosphate + CO2 <=> Quinolinate + 5-Phospho-alpha-D-ribose 1-diphosphate (R03348, EC 2.4.2.19). Catalysed by nicotinate-nucleotide pyrophosphorylase (carboxylating): 105344717.
8) Nicotinate D-ribonucleotide <=> Deamino-NAD+. ATP + Nicotinate D-ribonucleotide <=> Diphosphate + Deamino-NAD+ (R03005, EC 2.7.7.1, 2.7.7.18). Catalysed by nicotinamide mononucleotide adenylyltransferase: 105348192.
9) Deamino-NAD+ <=> NAD+. ATP + Deamino-NAD+ + L-Glutamine + H2O <=> AMP + Diphosphate + NAD+ + L-Glutamate (R00257, EC 6.3.5.1). Catalysed by NAD+ synthase (glutamine-hydrolysing): 105330718.

Reaction sequence 18 (genes listed for only part of it)
1) 4-Hydroxybenzoate + all-trans-Polyprenyl diphosphate <=> 4-Hydroxy-3-polyprenylbenzoate. all-trans-Polyprenyl diphosphate + 4-Hydroxybenzoate <=> 4-Hydroxy-3-polyprenylbenzoate + Diphosphate (R05000, EC 2.5.1.39). Catalysed by 4-hydroxybenzoate polyprenyltransferase: 105345323, 117682818.
2) 4-Hydroxy-3-polyprenylbenzoate <=> 3,4-Dihydroxy-5-polyprenylbenzoate. 4-Hydroxy-3-polyprenylbenzoate + 2 Reduced [2Fe-2S] ferredoxin + Oxygen + 2 H+ <=> 3,4-Dihydroxy-5-polyprenylbenzoate + 2 Oxidized [2Fe-2S] ferredoxin + H2O (R08770, EC 1.14.15.45). Catalysed by 4-hydroxy-3-polyprenylbenzoate 5-hydroxylase / 2-methoxy-6-polyprenylphenol 4-hydroxylase: 105345345.
3) 3,4-Dihydroxy-5-polyprenylbenzoate <=> 3-Methoxy-4-hydroxy-5-polyprenylbenzoate. 3,4-Dihydroxy-5-polyprenylbenzoate + S-Adenosyl-L-methionine <=> 3-Methoxy-4-hydroxy-5-polyprenylbenzoate + S-Adenosyl-L-homocysteine (R08771, EC 2.1.1.114). Catalysed by polyprenyldihydroxybenzoate methyltransferase / 3-demethylubiquinol 3-O-methyltransferase: 105345298.
4) 3-Methoxy-4-hydroxy-5-polyprenylbenzoate <=> 2-Polyprenyl-6-methoxyphenol. 3-Methoxy-4-hydroxy-5-polyprenylbenzoate <=> 2-Polyprenyl-6-methoxyphenol + CO2 (R08772, EC 4.1.1.130). Catalysed by 4-hydroxy-3-methoxy-5-polyprenylbenzoate decarboxylase: 105330851.
5) 2-Polyprenyl-6-methoxyphenol <=> 2-Methoxy-6-all-trans-polyprenyl-1,4-benzoquinol. 2-Polyprenyl-6-methoxyphenol + 2 Reduced [2Fe-2S] ferredoxin + Oxygen + 2 H+ <=> 2-Methoxy-6-all-trans-polyprenyl-1,4-benzoquinol + 2 Oxidized [2Fe-2S] ferredoxin + H2O (R13426, EC 1.14.15.46). Catalysed by 4-hydroxy-3-polyprenylbenzoate 5-hydroxylase / 2-methoxy-6-polyprenylphenol 4-hydroxylase: 105345345.
6) 2-Methoxy-6-all-trans-polyprenyl-1,4-benzoquinol <=> 5-Methoxy-2-methyl-3-(all-trans-polyprenyl)benzene-1,4-diol. S-Adenosyl-L-methionine + 2-Methoxy-6-all-trans-polyprenyl-1,4-benzoquinol <=> S-Adenosyl-L-homocysteine + 5-Methoxy-2-methyl-3-(all-trans-polyprenyl)benzene-1,4-diol (R09737, EC 2.1.1.201). Catalysed by 2-methoxy-6-polyprenyl-1,4-benzoquinol methylase: 105329444.
7) 5-Methoxy-2-methyl-3-(all-trans-polyprenyl)benzene-1,4-diol => 2-Polyprenyl-3-methyl-6-methoxy-1,4-benzoquinone. Reaction R13456. No gene is listed for this step.
8) 2-Polyprenyl-3-methyl-6-methoxy-1,4-benzoquinone <=> 2-Polyprenyl-3-methyl-5-hydroxy-6-methoxy-1,4-benzoquinone. 2-Polyprenyl-3-methyl-6-methoxy-1,4-benzoquinone + NADH + Oxygen <=> 2-Polyprenyl-3-methyl-5-hydroxy-6-methoxy-1,4-benzoquinone + NAD+ + H2O (R13408, EC 1.14.13.253). Catalysed by 3-demethoxyubiquinone 3-hydroxylase (NADH): 105319133.

Name of this pathway: Metabolic pathways - Magallana gigas (Pacific oyster)
KEGG pathway crg01100
